KBase model GCF_000512895.1: Glyoxylate and dicarboxylate metabolism
Organism: Dehalobacter restrictus DSM 9455
5 reactions and 10 genes.
The model file names no subsystems; reactions are grouped by the subsystem or pathway that their identifiers have in BiGG, VMH, KEGG or MetaCyc, so a group may be only a fragment of its pathway.

1. (R,R)-tartrate hydro-lyase (oxaloacetate-forming), EC 4.2.1.32
   Tartrate => H2O + Oxaloacetate  (cytosol)
   Genes: DEHRE_RS12350 or DEHRE_RS12355

2. aldehyde dehydrogenase (glyoxylate, NAD)
   H2O + NAD + Glyoxalate <=> NADH + 2 H+ + Oxalate  (cytosol)
   Genes: DEHRE_RS03680

3. L-Glutamate:ferredoxin oxidoreductase (transaminating), EC 1.4.7.1
   2 L-Glutamate + 2 Oxidizedferredoxin <=> 2-Oxoglutarate + L-Glutamine + 2 H+ + 2 Reducedferredoxin  (cytosol)
   Genes: DEHRE_RS07170

4. Formate:NAD+ oxidoreductase, EC 1.17.1.9, 1.2.1.2
   NAD + Formate => NADH + CO2  (cytosol)
   Genes: (DEHRE_RS08400 and DEHRE_RS08395) or DEHRE_RS08385 or DEHRE_RS08390 or DEHRE_RS03475 or DEHRE_RS09630

5. hydroxypyruvate carboxy-lyase (glycolaldehyde-forming), EC 4.1.1.40
   CO2 + Glycolaldehyde => H+ + Hydroxypyruvate  (cytosol)

Genes: DEHRE_RS12350, DEHRE_RS12355, DEHRE_RS03680, DEHRE_RS07170, DEHRE_RS08400, DEHRE_RS08395, DEHRE_RS08385, DEHRE_RS08390, DEHRE_RS03475, DEHRE_RS09630